Pentose phosphate pathway in Fibrobacter sp. UBA1765
Subsystem of 1946528.0 (lanl/friendlyNets), a genome-scale metabolic model of Fibrobacter sp. UBA1765. It holds 7 reactions and 6 genes.
The model file names no subsystems; reactions are grouped by the subsystem or pathway that their identifiers have in BiGG, VMH, KEGG or MetaCyc, so a group may be only a fragment of its pathway.

- 2-Keto-3-deoxy-6-phosphogluconate ⇌ Pyruvate + Glyceraldehyde3-phosphate in the cytosol. 2-dehydro-3-deoxy-D-gluconate-6-phosphate D-glyceraldehyde-3-phosphate-lyase (EC 4.1.2.-, 4.1.2.14), encoded by MCR5029305.1.
- Sedoheptulose7-phosphate + Glyceraldehyde3-phosphate ⇌ ribose-5-phosphate + D-Xylulose5-phosphate in the cytosol. Sedoheptulose-7-phosphate:D-glyceraldehyde-3-phosphate glycolaldehyde transferase (EC 2.2.1.1), encoded by MCR5029688.1.
- ribose-5-phosphate ⇌ D-Ribulose5-phosphate in the cytosol. D-ribose-5-phosphate aldose-ketose-isomerase (EC 5.3.1.6), encoded by MCR5028984.1.
- D-Ribulose5-phosphate ⇌ D-Xylulose5-phosphate in the cytosol. D-Ribulose-5-phosphate 3-epimerase (EC 5.1.3.1), encoded by MCR5028372.1.
- ATP + ribose-5-phosphate ⇌ AMP + H+ + PRPP in the cytosol. ATP:D-ribose-5-phosphate diphosphotransferase (EC 2.7.6.1), encoded by MCR5029321.1.
- D-Ribose + ATP → ADP + H+ + ribose-5-phosphate in the cytosol. ATP:D-ribose 5-phosphotransferase (EC 2.7.1.15), encoded by MCR5029033.1.
- deoxyribose-5-phosphate + ADP + H+ ⇌ Thyminose + ATP in the cytosol. Deoxyribokinase (EC 2.7.1.15), encoded by MCR5029033.1.